A KEGG organism pathway
Organism: Citrobacter sp. CFNIH10 (Prokaryotes > Bacteria > Enterobacteria > Citrobacter)
Derived from the reference map by orthology, which does not show that the pathway is active here.

## Reactions
  L-Tyrosine => L-Tyrosyl-tRNA(Tyr). ATP + L-Tyrosine + tRNA(Tyr) <=> AMP + Diphosphate + L-Tyrosyl-tRNA(Tyr) (R02918, EC 6.1.1.1). Catalysed by tyrosyl-tRNA synthetase: C2U53_21630.
  L-Alanine => L-Alanyl-tRNA. ATP + L-Alanine + tRNA(Ala) <=> AMP + Diphosphate + L-Alanyl-tRNA (R03038, EC 6.1.1.7). Catalysed by alanyl-tRNA synthetase: C2U53_03325.
  L-Arginine => L-Arginyl-tRNA(Arg). ATP + L-Arginine + tRNA(Arg) <=> AMP + Diphosphate + L-Arginyl-tRNA(Arg) (R03646, EC 6.1.1.19). Catalysed by arginyl-tRNA synthetase: C2U53_24750.
  L-Asparagine => L-Asparaginyl-tRNA(Asn). ATP + L-Asparagine + tRNA(Asn) <=> AMP + Diphosphate + L-Asparaginyl-tRNA(Asn) (R03648, EC 6.1.1.22). Catalysed by asparaginyl-tRNA synthetase: C2U53_19040.
  L-Cysteine => L-Cysteinyl-tRNA(Cys). ATP + L-Cysteine + tRNA(Cys) <=> AMP + Diphosphate + L-Cysteinyl-tRNA(Cys) (R03650, EC 6.1.1.16). Catalysed by cysteinyl-tRNA synthetase: cysS (C2U53_16195).
  L-Glutamine => Glutaminyl-tRNA. ATP + L-Glutamine + tRNA(Gln) <=> AMP + Diphosphate + Glutaminyl-tRNA (R03652, EC 6.1.1.18). Catalysed by glutaminyl-tRNA synthetase: C2U53_16920.
  Glycine => Glycyl-tRNA(Gly). ATP + Glycine + tRNA(Gly) <=> AMP + Diphosphate + Glycyl-tRNA(Gly) (R03654, EC 6.1.1.14). Catalysed by glycyl-tRNA synthetase alpha chain: glyQ (C2U53_08705); glycyl-tRNA synthetase beta chain: C2U53_08700.
  L-Histidine => L-Histidyl-tRNA(His). ATP + L-Histidine + tRNA(His) <=> AMP + Diphosphate + L-Histidyl-tRNA(His) (R03655, EC 6.1.1.21). Catalysed by histidyl-tRNA synthetase: C2U53_28885.
  L-Isoleucine => L-Isoleucyl-tRNA(Ile). ATP + L-Isoleucine + tRNA(Ile) <=> AMP + Diphosphate + L-Isoleucyl-tRNA(Ile) (R03656, EC 6.1.1.5). Catalysed by isoleucyl-tRNA synthetase: C2U53_04785.
  L-Leucine => L-Leucyl-tRNA. ATP + L-Leucine + tRNA(Leu) <=> AMP + Diphosphate + L-Leucyl-tRNA (R03657, EC 6.1.1.4). Catalysed by leucyl-tRNA synthetase: leuS (C2U53_16780).
  L-Lysine => L-Lysyl-tRNA. ATP + L-Lysine + tRNA(Lys) <=> AMP + Diphosphate + L-Lysyl-tRNA (R03658, EC 6.1.1.6). Catalysed by lysyl-tRNA synthetase, class II: lysS (C2U53_14015).
  L-Methionine => L-Methionyl-tRNA. ATP + L-Methionine + tRNA(Met) <=> AMP + Diphosphate + L-Methionyl-tRNA (R03659, EC 6.1.1.10). Catalysed by methionyl-tRNA synthetase: metG (C2U53_26550).
  L-Methionyl-tRNA + 10-Formyltetrahydrofolate <=> Tetrahydrofolate + N-Formylmethionyl-tRNA (R03940, EC 2.1.2.9). Catalysed by methionyl-tRNA formyltransferase: C2U53_07145.
  L-Phenylalanine => L-Phenylalanyl-tRNA(Phe). ATP + L-Phenylalanine + tRNA(Phe) <=> AMP + Diphosphate + L-Phenylalanyl-tRNA(Phe) (R03660, EC 6.1.1.20). Catalysed by phenylalanyl-tRNA synthetase alpha chain: C2U53_21150; phenylalanyl-tRNA synthetase beta chain: C2U53_21155.
  L-Proline => L-Prolyl-tRNA(Pro). ATP + L-Proline + tRNA(Pro) <=> AMP + Diphosphate + L-Prolyl-tRNA(Pro) (R03661, EC 6.1.1.15). Catalysed by prolyl-tRNA synthetase: proS (C2U53_03900).
  L-Serine => L-Seryl-tRNA(Ser). ATP + L-Serine + tRNA(Ser) <=> AMP + Diphosphate + L-Seryl-tRNA(Ser) (R03662, EC 6.1.1.11). Catalysed by seryl-tRNA synthetase: C2U53_18865.
  L-Threonine => L-Threonyl-tRNA(Thr). ATP + L-Threonine + tRNA(Thr) <=> AMP + Diphosphate + L-Threonyl-tRNA(Thr) (R03663, EC 6.1.1.3). Catalysed by threonyl-tRNA synthetase: C2U53_21125.
  L-Tryptophan => L-Tryptophanyl-tRNA(Trp). ATP + L-Tryptophan + tRNA(Trp) <=> AMP + Diphosphate + L-Tryptophanyl-tRNA(Trp) (R03664, EC 6.1.1.2). Catalysed by tryptophanyl-tRNA synthetase: trpS (C2U53_07525).
  L-Valine => L-Valyl-tRNA(Val). ATP + L-Valine + tRNA(Val) <=> AMP + Diphosphate + L-Valyl-tRNA(Val) (R03665, EC 6.1.1.9). Catalysed by valyl-tRNA synthetase: C2U53_13175.
  L-Aspartate => L-Aspartyl-tRNA(Asp). tRNA(Asp) + L-Aspartate + ATP <=> L-Aspartyl-tRNA(Asp) + Diphosphate + AMP (R05577, EC 6.1.1.12). Catalysed by aspartyl-tRNA synthetase: aspS (C2U53_24405).
  L-Glutamate => L-Glutamyl-tRNA(Glu). tRNA(Glu) + L-Glutamate + ATP <=> L-Glutamyl-tRNA(Glu) + Diphosphate + AMP (R05578, EC 6.1.1.17). Catalysed by glutamyl-tRNA synthetase: C2U53_28310.
  L-Serine => L-Seryl-tRNA(Sec). ATP + L-Serine + tRNA(Sec) <=> AMP + Diphosphate + L-Seryl-tRNA(Sec) (R08218, EC 6.1.1.11). Catalysed by seryl-tRNA synthetase: C2U53_18865.
  L-Seryl-tRNA(Sec) => L-Selenocysteinyl-tRNA(Sec). L-Seryl-tRNA(Sec) + Selenophosphoric acid <=> L-Selenocysteinyl-tRNA(Sec) + Orthophosphate (R08219, EC 2.9.1.1). Catalysed by L-seryl-tRNA(Ser) seleniumtransferase: C2U53_08825, C2U53_12970.

## Other genes on the map
  C2U53_28290: tRNA-Ala [K14218]
  C2U53_28295: tRNA-Ala [K14218]
  C2U53_07090: tRNA-Ala [K14218]
  C2U53_10445: tRNA-Ala [K14218]
  C2U53_11195: tRNA-Ala [K14218]
  C2U53_03290: tRNA-Arg [K14219]
  C2U53_28080: tRNA-Arg [K14219]
  C2U53_10195: tRNA-Arg [K14219]
  C2U53_03295: tRNA-Arg [K14219]
  C2U53_03300: tRNA-Arg [K14219]
  C2U53_03305: tRNA-Arg [K14219]
  C2U53_16225: tRNA-Arg [K14219]
  C2U53_25755: tRNA-Asn [K14220]
  C2U53_25305: tRNA-Asn [K14220]
  C2U53_25770: tRNA-Asn [K14220]
  C2U53_25785: tRNA-Asn [K14220]
  C2U53_25795: tRNA-Asn [K14220]
  C2U53_03790: tRNA-Asp [K14221]
  C2U53_03845: tRNA-Asp [K14221]
  C2U53_09970: tRNA-Asp [K14221]
  C2U53_25005: tRNA-Cys [K14222]
  C2U53_16845: tRNA-Gln [K14223]
  C2U53_16860: tRNA-Gln [K14223]
  C2U53_16865: tRNA-Gln [K14223]
  C2U53_16850: tRNA-Gln [K14223]
  C2U53_03860: tRNA-Glu [K14224]
  C2U53_09955: tRNA-Glu [K14224]
  C2U53_11410: tRNA-Glu [K14224]
  C2U53_29285: tRNA-Glu [K14224]
  C2U53_14130: tRNA-Gly [K14225]
  C2U53_12615: tRNA-Gly [K14225]
  C2U53_11240: tRNA-Gly [K14225]
  C2U53_12620: tRNA-Gly [K14225]
  C2U53_12625: tRNA-Gly [K14225]
  C2U53_25010: tRNA-Gly [K14225]
  C2U53_10200: tRNA-His [K14226]
  C2U53_07095: tRNA-Ile [K14227]
  C2U53_10440: tRNA-Ile [K14227]
  C2U53_11190: tRNA-Ile [K14227]
  C2U53_06560: tRNA-Leu [K14228]
  C2U53_25000: tRNA-Leu [K14228]
  C2U53_16870: tRNA-Leu [K14228]
  C2U53_10205: tRNA-Leu [K14228]
  C2U53_13755: tRNA-Leu [K14228]
  C2U53_13760: tRNA-Leu [K14228]
  C2U53_13765: tRNA-Leu [K14228]
  C2U53_13240: tRNA-Leu [K14228]
  C2U53_17325: tRNA-Lys [K14229]
  C2U53_17335: tRNA-Lys [K14229]
  C2U53_17340: tRNA-Lys [K14229]
  C2U53_17345: tRNA-Lys [K14229]
  C2U53_28330: tRNA-Lys [K14229]
  C2U53_16855: tRNA-Met [K14230]
  C2U53_06010: tRNA-Met [K14230]
  C2U53_06545: tRNA-Met [K14230]
  C2U53_14690: tRNA-Met [K14230]
  C2U53_14695: tRNA-Met [K14230]
  C2U53_14700: tRNA-Met [K14230]
  C2U53_16875: tRNA-Met [K14230]
  C2U53_05225: tRNA-Phe [K14231]
  C2U53_12450: tRNA-Phe [K14231]
  C2U53_08610: tRNA-Pro [K14232]
  C2U53_26940: tRNA-Pro [K14232]
  C2U53_10210: tRNA-Pro [K14232]
  C2U53_03310: tRNA-Ser [K14233]
  C2U53_18795: tRNA-Ser [K14233]
  C2U53_20175: tRNA-Ser [K14233]
  C2U53_25745: tRNA-Ser [K14233]
  C2U53_19530: tRNA-Ser [K14233]
  C2U53_11230: tRNA-Thr [K14234]
  C2U53_07075: tRNA-Thr [K14234]
  C2U53_03700: tRNA-Thr [K14234]
  C2U53_11245: tRNA-Thr [K14234]
  C2U53_09975: tRNA-Trp [K14235]
  C2U53_11235: tRNA-Tyr [K14236]
  C2U53_23345: tRNA-Tyr [K14236]
  C2U53_23350: tRNA-Tyr [K14236]
  C2U53_17330: tRNA-Val [K14237]
  C2U53_21490: tRNA-Val [K14237]
  C2U53_21485: tRNA-Val [K14237]
  C2U53_28315: tRNA-Val [K14237]
  C2U53_28320: tRNA-Val [K14237]
  C2U53_28325: tRNA-Val [K14237]

This pathway is Aminoacyl-tRNA biosynthesis - Citrobacter sp. CFNIH10.
KEGG pathway cir00970
Class: Genetic Information Processing > Translation
